AGORA2 Staphylococcus aureus M0340: Purine catabolism
Organism: Staphylococcus aureus M0340
10 reactions and 10 genes.

- 5-amino-1-(5-phospho-D-ribosyl)imidazole-4-carboxylate + proton -> 5-amino-1-(5-phospho-D-ribosyl)imidazole + Carbon dioxide in the cytosol. 5aizc decarboxylase (EC 4.1.1.21), encoded by (SYQ_RS12160 and SYQ_RS12165) or SYQ_RS12165 or SYQ_RS12160. MetaNetX MNXR81638.
- Adenosine + Water -> Adenine + D-ribose in the cytosol. adenosine hydrolase (EC 3.2.2.8), encoded by SYQ_RS08055. MetaNetX MNXR68287.
- 2-deoxyadenosine + hydrogenphosphate <-> 2-Deoxy-D-ribose 1-phosphate + Adenine in the cytosol. Purine-Nucleoside Phosphorylase (Deoxyadenosine) (EC 2.4.2.1), encoded by SYQ_RS07525 or SYQ_RS03745. Rhea 27745; KEGG R02557; MetaNetX MNXR103344.
- Deoxyguanosine + hydrogenphosphate <-> 2-Deoxy-D-ribose 1-phosphate + Guanine in the cytosol. Purine-Nucleoside Phosphorylase (Deoxyguanosine) (EC 2.4.2.1, 2.4.2.4), encoded by SYQ_RS03745 or SYQ_RS07525. Rhea 27741; KEGG R01969; MetaNetX MNXR103346.
- Deoxyinosine + hydrogenphosphate <-> 2-Deoxy-D-ribose 1-phosphate + Hypoxanthine in the cytosol. Purine-Nucleoside Phosphorylase (Deoxyinosine) (EC 2.4.2.1, 2.4.2.4), encoded by SYQ_RS07525 or SYQ_RS03745. Rhea 27753; KEGG R02748; MetaNetX MNXR103348.
- Inosine + hydrogenphosphate <-> Hypoxanthine + alpha-D-Ribose 1-phosphate in the cytosol. Purine-Nucleoside Phosphorylase (Inosine) (EC 2.4.2.1, 2.4.2.15), encoded by SYQ_RS03745 or SYQ_RS07525. Rhea 27649; KEGG R01863; MetaNetX MNXR103347.
- Guanosine + hydrogenphosphate <-> Guanine + alpha-D-Ribose 1-phosphate in the cytosol. Purine-Nucleoside Phosphorylase (Guanosine) (EC 2.4.2.1, 2.4.2.15), encoded by SYQ_RS07525 or SYQ_RS03745. Rhea 13236; KEGG R02147; MetaNetX MNXR103345.
- Water + IMP -> Inosine + hydrogenphosphate in the cytosol. 5-Nucleotidase (IMP) (EC 3.1.3.5, 3.1.3.99), encoded by SYQ_RS07070 or SYQ_RS18460. Rhea 27721; KEGG R01126; MetaNetX MNXR102030.
- 5-Phospho-alpha-D-ribose 1-diphosphate + Xanthine -> Diphosphate + Xanthosine 5-phosphate in the cytosol. xanthine phosphoribosyltransferase (EC 2.4.2.22, 2.4.2.8), encoded by 1157024.3.1051.peg. KEGG R02142; MetaNetX MNXR105243.
- Diphosphate + Xanthosine 5-phosphate <-> 5-Phospho-alpha-D-ribose 1-diphosphate + Xanthine in the cytosol. Xanthine phosphoribosyltransferase, reversible (EC 2.4.2.22, 2.4.2.8), encoded by SYQ_RS09485 or SYQ_RS08815. MetaNetX MNXR70076.

Genes: SYQ_RS12160, SYQ_RS12165, SYQ_RS08055, SYQ_RS07070, SYQ_RS18460, SYQ_RS07525, SYQ_RS03745, 1157024.3.1051.peg, SYQ_RS09485, SYQ_RS08815